Pathway: Ascorbate and aldarate metabolism - Bordetella pertussis Tohama I
KEGG pathway bpe00053
Organism: Bordetella pertussis Tohama I (Prokaryotes > Bacteria > Betaproteobacteria > Bordetella)
Genes are placed on KEGG's reference pathway by orthology. The organism may not use every step.
Class: Metabolism > Carbohydrate metabolism

Reactions
  UDP-glucose => UDP-glucuronate. UDP-glucose + H2O + 2 NAD+ <=> UDP-glucuronate + 2 NADH + 2 H+ (R00286, EC 1.1.1.22). Catalysed by UDPglucose 6-dehydrogenase: rkpK (BP3728).
  D-Glucuronolactone <=> D-Glucarate. D-Glucuronolactone + NAD+ + 2 H2O <=> D-Glucarate + NADH + H+ (R02957, EC 1.2.1.3). Catalysed by aldehyde dehydrogenase (NAD+): BP0465.
  2,5-Dioxopentanoate <=> 2-Oxoglutarate. 2,5-Dioxopentanoate + NADP+ + H2O <=> 2-Oxoglutarate + NADPH + H+ (R00264, EC 1.2.1.3). Catalysed by aldehyde dehydrogenase (NAD+): BP0465.
  5-Dehydro-4-deoxy-D-glucarate <=> 2-Hydroxy-3-oxopropanoate + Pyruvate. 5-Dehydro-4-deoxy-D-glucarate <=> Pyruvate + 2-Hydroxy-3-oxopropanoate (R02754, EC 4.1.2.20). Catalysed by 2-dehydro-3-deoxyglucarate aldolase: BP2774.
  2-Hydroxy-3-oxopropanoate + Pyruvate <=> 2-Dehydro-3-deoxy-D-glucarate (R03277, EC 4.1.2.20). Catalysed by 2-dehydro-3-deoxyglucarate aldolase: BP2774.
